# De Novo Triacylglycerol Biosynthesis TG(15:0/14:0/18:4(6Z,9Z,12Z,15Z)) (SMP0016944, PW017819)

Organism: Homo sapiens
Category: Metabolite Pathway / Metabolic

## Description
A triglyceride (TG, triacylglycerol, TAG, or triacylglyceride) is an ester derived from glycerol and three fatty acids. Triglycerides are the main constituents of body fat in humans and other animals, as well as vegetable fat. They are also present in the blood to enable the bidirectional transference of adipose fat and blood glucose from the liver, and are a major component of human skin oils. (Wikipedia) De novo biosynthesis of triglycerides is also known as the phosphatidic acid pathway, and it is mainly associated with the liver and adipose tissue. All membrane-localized enzymes are coloured dark green in the image. First, dihydroxyacetone phosphate (or glycerone phosphate) from glycolysis is used by the cytosolic enzyme glycerol-3-phosphate dehydrogenase [NAD(+)] to synthesize sn-glycerol 3-phosphate. Second, the mitochondrial outer membrane enzyme glycerol-3-phosphate acyltransferase esterifies an acyl-group to the sn-1 position of sn-glycerol 3-phosphate to form 1-acyl-sn-glycerol 3-phosphate (lysophosphatidic acid or LPA). The next three steps are localized to the endoplasmic reticulum membrane. The enzyme 1-acyl-sn-glycerol-3-phosphate acyltransferase converts LPA into phosphatidic acid (1,2-diacyl-sn-glycerol 3-phosphate) by esterifying an acyl-group to the sn-2 position of the glycerol backbone. Next, magnesium-dependent phosphatidate phosphatase catalyzes the conversion of phosphatidic acid into diacylglycerol. Last, the enzyme diacylglycerol O-acyltransferase synthesizes triacylglycerol from diacylglycerol and a fatty acyl-CoA.

## Reactions and transport
1. NADH + Dihydroxyacetone phosphate + Hydrogen Ion => NAD + Glycerol 3-phosphate; catalysed by Glycerol-3-phosphate dehydrogenase [NAD(+)], cytoplasmic (GPD1)
2. Pentadecanoyl-CoA + Glycerol 3-phosphate => Coenzyme A + LPA(15:0/0:0); catalysed by Glycerol-3-phosphate acyltransferase 1, mitochondrial (GPAM)
3. LPA(15:0/0:0) + Tetradecanoyl-CoA => Coenzyme A + PA(15:0/14:0); catalysed by 1-acyl-sn-glycerol-3-phosphate acyltransferase alpha (AGPAT1)
4. Water + PA(15:0/14:0) => DG(15:0/14:0/0:0) + Phosphate; catalysed by Phosphatidate phosphatase LPIN1 (LPIN1)
5. DG(15:0/14:0/0:0) + Stearidonoyl-CoA => Coenzyme A + TG(15:0/14:0/18:4(6Z,9Z,12Z,15Z)); catalysed by Diacylglycerol O-acyltransferase 1 (DGAT1)

## Linked pathways
Glycolysis via Dihydroxyacetone phosphate

## Proteins
Glycerol-3-phosphate acyltransferase 1, mitochondrial (GPAM, Q9HCL2); Glycerol-3-phosphate dehydrogenase [NAD(+)], cytoplasmic (GPD1, P21695); 1-acyl-sn-glycerol-3-phosphate acyltransferase alpha (AGPAT1, Q99943); Diacylglycerol O-acyltransferase 1 (DGAT1, O75907); Phosphatidate phosphatase LPIN1 (LPIN1, Q14693)

## Metabolites
Coenzyme A; DG(15:0/14:0/0:0); Dihydroxyacetone phosphate; Glycerol 3-phosphate; Hydrogen Ion; LPA(15:0/0:0); NAD; NADH; PA(15:0/14:0); Pentadecanoyl-CoA; Phosphate; Stearidonoyl-CoA; TG(15:0/14:0/18:4(6Z,9Z,12Z,15Z)); Tetradecanoyl-CoA; Water

## References
PMID 18238778, PMID 21873652, PMID 16214399, PMID 8944226, PMID 24549054, PMID 7772607, PMID 14702039, PMID 17974005